Pentose phosphate pathway in Latilactobacillus curvatus
Subsystem of Latilactobacillus_curvatus_ELA214059_testmultiplegenomes (TheMEMOLab/SalmonMicrobialGenomeAtlas_SMGA), a genome-scale metabolic model of Latilactobacillus curvatus. It holds 14 reactions and 12 genes.

- ATP + 2-deoxy-D-ribose → 2-deoxy-D-ribose 5-phosphate(2-) + ADP + H+ in the cytosol. Deoxyribokinase (EC 2.7.1.15), encoded by Latilactobacillus_curvatus_ELA214059__testmultiplegenomes.RAST.CDS.1045.
- D-Glucose 6-phosphate + NADP+ ⇌ 6-phospho-D-glucono-1,5-lactone + H+ + NADPH in the cytosol. Glucose 6-Phosphate Dehydrogenase (EC 1.1.1.363, 1.1.1.49), encoded by Latilactobacillus_curvatus_ELA214059__testmultiplegenomes.RAST.CDS.47.
- 6-phospho-D-glucono-1,5-lactone + H2O → 6-Phospho-D-gluconate + H+ in the cytosol. 6-Phosphogluconolactonase (EC 3.1.1.31), encoded by Latilactobacillus_curvatus_ELA214059__testmultiplegenomes.RAST.CDS.1161.
- 6-Phospho-D-gluconate + NADP+ → CO2 + NADPH + D-ribulose 5-phosphate(2-) in the cytosol. Phosphogluconate Dehydrogenase (EC 1.1.1.351, 1.1.1.44), encoded by (Latilactobacillus_curvatus_ELA214059__testmultiplegenomes.RAST.CDS.487 or Latilactobacillus_curvatus_ELA214059__testmultiplegenomes.RAST.CDS.99) or (Latilactobacillus_curvatus_ELA214059__testmultiplegenomes.RAST.CDS.487 or Latilactobacillus_curvatus_ELA214059__testmultiplegenomes.RAST.CDS.99).
- D-ribulose 5-phosphate(2-) ⇌ D-xylulose 5-phosphate(2-) in the cytosol. Ribulose 5-Phosphate 3-Epimerase (EC 5.1.3.1), encoded by Latilactobacillus_curvatus_ELA214059__testmultiplegenomes.RAST.CDS.799.
- phosphate + D-xylulose 5-phosphate(2-) → Acetyl phosphate + Glyceraldehyde 3-phosphate + H2O in the cytosol. D-Xylulose 5-phosphate D-glyceraldehyde-3-phosphate-lyase, encoded by Latilactobacillus_curvatus_ELA214059__testmultiplegenomes.RAST.CDS.102.
- Glyceraldehyde 3-phosphate + Sedoheptulose 7-phosphate ⇌ D-Erythrose 4-phosphate + D-Fructose 6-phosphate in the cytosol. Transaldolase (EC 2.2.1.2), no gene assigned.
- Sedoheptulose 1,7-bisphosphate ⇌ Dihydroxyacetone phosphate + D-Erythrose 4-phosphate in the cytosol. Sedoheptulose 1,7-bisphosphate D-glyceraldehyde-3-phosphate-lyase (EC 4.1.2, 4.1.2.13), encoded by Latilactobacillus_curvatus_ELA214059__testmultiplegenomes.RAST.CDS.855.
- alpha-D-Ribose 5-phosphate ⇌ D-ribulose 5-phosphate(2-) in the cytosol. Ribose-5-Phosphate Isomerase (EC 5.3.1.6), encoded by Latilactobacillus_curvatus_ELA214059__testmultiplegenomes.RAST.CDS.79.
- 6-Phospho-D-gluconate + NAD+ → CO2 + NADH + D-ribulose 5-phosphate(2-) in the cytosol. phosphogluconate dehydrogenase, NAD-dependent, encoded by Latilactobacillus_curvatus_ELA214059__testmultiplegenomes.RAST.CDS.99 or Latilactobacillus_curvatus_ELA214059__testmultiplegenomes.RAST.CDS.487.
- ATP + D-gluconate → 6-Phospho-D-gluconate + ADP + H+ in the cytosol. gluconokinase (EC 2.7.1.12), encoded by Latilactobacillus_curvatus_ELA214059__testmultiplegenomes.RAST.CDS.98.
- ATP + Sedoheptulose 7-phosphate → ADP + H+ + Sedoheptulose 1,7-bisphosphate in the cytosol. ATPSedoheptulose 7-phosphate 1-phosphotransferase (EC 2.7.1, 2.7.1.11), encoded by Latilactobacillus_curvatus_ELA214059__testmultiplegenomes.RAST.CDS.394.
- ATP + D-ribose → ADP + H+ + alpha-D-Ribose 5-phosphate in the cytosol. Ribokinase (EC 2.7.1.15), encoded by Latilactobacillus_curvatus_ELA214059__testmultiplegenomes.RAST.CDS.1045.
- ATP + alpha-D-Ribose 5-phosphate ⇌ AMP + H+ + 5-Phospho-alpha-D-ribose 1-diphosphate in the cytosol. Phosphoribosylpyrophosphate Synthetase (EC 2.7.6.1), encoded by Latilactobacillus_curvatus_ELA214059__testmultiplegenomes.RAST.CDS.253.